A KEGG organism pathway
Organism: Escherichia coli O157:H7 TW14359 (EHEC) (Prokaryotes > Bacteria > Enterobacteria > Escherichia)
Projected from a reference pathway through KEGG orthologs, so not all of it need apply to this organism.

[Genes]
rnc (ECSP_3512): RNase III [K03685; EC 3.1.26.3]
orn (ECSP_5262): oligoribonuclease [K13288; EC 3.1.-.-]

Name of this pathway: Ribosome biogenesis in eukaryotes - Escherichia coli O157:H7 TW14359 (EHEC)
KEGG pathway etw03008
Class: Genetic Information Processing > Translation
